Carbohydrates and related molecules in Edwardsiella anguillarum ET080813
Subsystem of EMBL GEMs Edwardsiella anguillarum ET080813, a genome-scale metabolic model of Edwardsiella anguillarum ET080813. It holds 4 reactions and 1 gene.
The model file names no subsystems; reactions are grouped by the subsystem or pathway that their identifiers have in BiGG, VMH, KEGG or MetaCyc, so a group may be only a fragment of its pathway.

reaction | equation | compartment | EC | gene rule | PMID
Beta glucosidase  cellobiose | H2O + Cellobiose => 2 D-Glucose | extracellular space | 3.2.1.21, 3.2.1.74 | ETEE_RS05290 | -
Beta glucosidase  methyl alpha D glucoside | H2O + Alpha Methyl D glucoside => D-Glucose + Methanol | extracellular space | 3.2.1.21 | ETEE_RS05290 | -
Beta glucosidase | H2O + Beta Methylglucoside => D-Glucose + Methanol | extracellular space | 3.2.1.21 | ETEE_RS05290 | -
Inositol catabolic reactions  lumped | ATP + 2-Inosose => ADP + Dihydroxyacetone phosphate + 2 H+ + Malonate semialdehyde | cytosol | - | - | -